Anaplerotic Reactions in Wolbachia endosymbiont of Drosophila melanogaster wMel
Subsystem of EMBL GEMs Wolbachia endosymbiont of Drosophila melanogaster wMel, a genome-scale metabolic model of Wolbachia endosymbiont of Drosophila melanogaster wMel. It holds 3 reactions and 3 genes.
The model file names no subsystems; reactions are grouped by the subsystem or pathway that their identifiers have in BiGG, VMH, KEGG or MetaCyc, so a group may be only a fragment of its pathway.

1. Malic enzyme (NADP) (ME2), EC 1.1.1.40
   L-Malate + NADP+ => CO2 + NADPH + Pyruvate  (cytosol)
   Genes: QL052_RS02065

2. Inorganic diphosphatase (PPA), EC 3.6.1.1
   H2O + Diphosphate => H+ + 2 Phosphate  (cytosol)
   Genes: ppa or surE

3. Inorganic triphosphatase (PPA2), EC 3.6.1.25
   H2O + Inorganic triphosphate => H+ + Phosphate + Diphosphate  (cytosol)
   Genes: surE